1176.0 (lanl/friendlyNets): Galactose metabolism
Organism: Aphanizomenon flos-aquae
4 reactions and 7 genes.
The model file names no subsystems; reactions are grouped by the subsystem or pathway that their identifiers have in BiGG, VMH, KEGG or MetaCyc, so a group may be only a fragment of its pathway.

1. ATP:D-tagatose-6-phosphate 1-phosphotransferase (rxn02314_c0), EC 2.7.1.11, 2.7.1.144, 2.7.1.56
   D-Tagatose 6-phosphate + ATP -> D-Tagatose 1,6-biphosphate + ADP + H+  (cytosol)
   Genes: MBD2281261.1

2. UDPglucose 4-epimerase (rxn00214_c0), EC 5.1.3.2
   UDP-glucose <-> UDP-galactose  (cytosol)
   Genes: MBD2280276.1 or MBD2278259.1 or MBD2280076.1 or MBD2279350.1

3. N-Acetyl-D-galactosamine 6-phosphate amidohydrolase (rxn03504_c0), EC 3.5.1.25
   N-Acetyl-D-galactosamine 6-phosphate + H2O <-> D-Galactosamine 6-phosphate + Acetate  (cytosol)
   Genes: MBD2277125.1

4. Raffinose fructohydrolase (rxn01737_c0), EC 3.2.1.26
   Melitose + H2O -> Melibiose + D-Fructose  (cytosol)
   Genes: MBD2277243.1

Genes: MBD2281261.1, MBD2280276.1, MBD2278259.1, MBD2280076.1, MBD2279350.1, MBD2277125.1, MBD2277243.1